bin17.mdl (vicru93/Community-scale-metabolic-modelling-in-AD): Lysine degradation
Organism: an organism or community that the file does not name
5 reactions and 7 genes.
The model file names no subsystems; reactions are grouped by the subsystem or pathway that their identifiers have in BiGG, VMH, KEGG or MetaCyc, so a group may be only a fragment of its pathway.

- L-Lysine + H+ -> CO2 + Cadaverine in the cytosol. L-lysine carboxy-lyase (cadaverine-forming) (EC 4.1.1.18), encoded by bin17.fa_assembly.RAST.CDS.1593.
- L-Lysine <-> L-beta-Lysine in the cytosol. L-Lysine 2,3-aminomutase (EC 5.4.3.2), encoded by bin17.fa_assembly.RAST.CDS.252_mRNA and bin17.fa_assembly.RAST.CDS.252.
- L-beta-Lysine <-> (3S,5S)-3,5-Diaminocaproate in the cytosol. (3S)-3,6-Diaminohexanoate 5,6-aminomutase (EC 5.4.3.3), encoded by bin17.fa_assembly.RAST.CDS.249 and bin17.fa_assembly.RAST.CDS.248.
- Butyrate + Acetoacetyl-CoA -> Butyryl-CoA + Acetoacetate in the cytosol. Butanoyl-CoA:acetoacetate CoA-transferase (EC 2.8.3.9), encoded by bin17.fa_assembly.RAST.CDS.1722_mRNA and bin17.fa_assembly.RAST.CDS.1722.
- 2-Oxo-6-aminocaproate -> H2O + H+ + delta1-Piperideine-2-carboxylate in the cytosol. 6-Amino-2-oxohexanoate cyclation, no gene assigned.

Genes: bin17.fa_assembly.RAST.CDS.1593, bin17.fa_assembly.RAST.CDS.252_mRNA, bin17.fa_assembly.RAST.CDS.252, bin17.fa_assembly.RAST.CDS.1722_mRNA, bin17.fa_assembly.RAST.CDS.1722, bin17.fa_assembly.RAST.CDS.249, bin17.fa_assembly.RAST.CDS.248